Butanoate metabolism in Escherichia coli P0299917 2
Subsystem of AGORA2 Escherichia coli P0299917 2, a genome-scale metabolic model of Escherichia coli P0299917 2, version 2.01. It holds 9 reactions and 8 genes.

- (S)-3-hydroxybutanoyl-CoA(4-) <-> (R)-3-hydroxybutanoyl-CoA(4-) in the cytosol. (S)-3-Hydroxybutanoyl-coa[c] 3-epimerase (EC 5.1.2.3), encoded by ECP02999172_RS21765 or ECP02999172_RS13725.
- Acetoacetyl-CoA + Acetate <-> Acetoacetate + Acetyl-CoA in the cytosol. Acetyl-CoA:acetoacetyl-CoA transferase, reversible (EC 2.8.3.8), encoded by ECP02999172_RS10415 and ECP02999172_RS10415.
- (R)-3-hydroxybutyrate + NAD+ <-> Acetoacetate + H+ + NADH in the cytosol. (R)-3-Hydroxybutanoate:NAD+ oxidoreductase (EC 1.1.1.30), encoded by ECP02999172_RS15630.
- Acetate + Butanoyl-CoA <-> Acetyl-CoA + Butyrate in the cytosol. Acetyl-CoA:butyrate-CoA transferase, reversible (EC 2.8.3.8), encoded by ECP02999172_RS10415 and ECP02999172_RS10415.
- FAD + glutaryl-CoA(5-) + H+ -> crotonoyl-CoA(4-) + CO2 + FADH2 in the cytosol. glutaryl-CoA dehydrogenase (EC 1.3.8.6), no gene assigned.
- crotonoyl-CoA(4-) + H+ + NADH <-> Butanoyl-CoA + NAD+ in the cytosol. acyl-CoA dehydrogenase (butanoyl-CoA) (EC 1.3.8.1), encoded by ECP02999172_RS01245.
- D-Malate + NAD+ -> CO2 + NADH + Pyruvate in the cytosol. malate decarboxylating oxidoreductase (decarboxylating) (EC 1.1.1.83), encoded by ECP02999172_RS10955 and ECP02999172_RS10955.
- H2O + NAD+ + Succinic semialdehyde <-> 2 H+ + NADH + Succinate in the cytosol. succinate-semialdehyde dehydrogenase (NAD), reversible (EC 1.2.1.16, 1.2.1.24), encoded by ECP02999172_RS09480.
- H2O + NADP+ + Succinic semialdehyde <-> 2 H+ + NADPH + Succinate in the cytosol. succinate-semialdehyde dehydrogenase (NADP), reversible (EC 1.2.1.16), encoded by ECP02999172_RS15150.

Genes: ECP02999172_RS21765, ECP02999172_RS13725, ECP02999172_RS10415, ECP02999172_RS01245, ECP02999172_RS15630, ECP02999172_RS10955, ECP02999172_RS09480, ECP02999172_RS15150